A KEGG organism pathway
Organism: Escherichia coli O157:H7 Sakai (EHEC) (Prokaryotes > Bacteria > Enterobacteria > Escherichia)
Projected from a reference pathway through KEGG orthologs, so not all of it need apply to this organism.

Reaction sequence 1:
(1) D-Fructose 6-phosphate => D-Glucosamine 6-phosphate. L-Glutamine + D-Fructose 6-phosphate <=> L-Glutamate + D-Glucosamine 6-phosphate (R00768, EC 2.6.1.16). Catalysed by glutamine---fructose-6-phosphate transaminase (isomerizing): glmS (ECs_4671).
(2) D-Glucosamine 6-phosphate => alpha-D-Glucosamine 1-phosphate. alpha-D-Glucosamine 1-phosphate <=> D-Glucosamine 6-phosphate (R02060, EC 5.4.2.10). Catalysed by phosphoglucosamine mutase: glmM (ECs_4055).
(3) alpha-D-Glucosamine 1-phosphate => N-Acetyl-alpha-D-glucosamine 1-phosphate. Acetyl-CoA + alpha-D-Glucosamine 1-phosphate <=> CoA + N-Acetyl-alpha-D-glucosamine 1-phosphate (R05332, EC 2.3.1.157). Catalysed by bifunctional UDP-N-acetylglucosamine pyrophosphorylase / glucosamine-1-phosphate N-acetyltransferase: glmU (ECs_4672).
(4) N-Acetyl-alpha-D-glucosamine 1-phosphate => UDP-N-acetyl-alpha-D-glucosamine. UTP + N-Acetyl-alpha-D-glucosamine 1-phosphate <=> Diphosphate + UDP-N-acetyl-alpha-D-glucosamine (R00416, EC 2.7.7.23). Catalysed by bifunctional UDP-N-acetylglucosamine pyrophosphorylase / glucosamine-1-phosphate N-acetyltransferase: glmU.
(5) UDP-N-acetyl-alpha-D-glucosamine => UDP-N-acetyl-3-(1-carboxyvinyl)-D-glucosamine. Phosphoenolpyruvate + UDP-N-acetyl-alpha-D-glucosamine <=> UDP-N-acetyl-3-(1-carboxyvinyl)-D-glucosamine + Orthophosphate (R00660, EC 2.5.1.7). Catalysed by UDP-N-acetylglucosamine 1-carboxyvinyltransferase: murA (ECs_4068).
(6) UDP-N-acetyl-3-(1-carboxyvinyl)-D-glucosamine => UDP-N-acetylmuramate. UDP-N-acetylmuramate + NAD+ <=> UDP-N-acetyl-3-(1-carboxyvinyl)-D-glucosamine + NADH + H+ (R03191, EC 1.3.1.98). Catalysed by UDP-N-acetylmuramate dehydrogenase: murB (ECs_4899). Alternatively: UDP-N-acetylmuramate + NADP+ <=> UDP-N-acetyl-3-(1-carboxyvinyl)-D-glucosamine + NADPH + H+ (R03192, EC 1.3.1.98). Catalysed by UDP-N-acetylmuramate dehydrogenase: murB.

Reaction sequence 2:
(1) Sedoheptulose 7-phosphate <=> D-glycero-beta-D-manno-Heptose 7-phosphate (R05645, EC 5.3.1.28). Catalysed by D-sedoheptulose 7-phosphate isomerase: gmhA (ECs_0249).
(2) D-glycero-beta-D-manno-Heptose 7-phosphate => D-glycero-beta-D-manno-Heptose 1,7-bisphosphate. ATP + D-glycero-beta-D-manno-Heptose 7-phosphate <=> ADP + D-glycero-beta-D-manno-Heptose 1,7-bisphosphate (R05646, EC 2.7.1.167). Catalysed by D-beta-D-heptose 7-phosphate kinase / D-beta-D-heptose 1-phosphate adenosyltransferase: hldE (ECs_3935).
(3) D-glycero-beta-D-manno-Heptose 1,7-bisphosphate => D-glycero-beta-D-manno-Heptose 1-phosphate. D-glycero-beta-D-manno-Heptose 1,7-bisphosphate + H2O <=> D-glycero-beta-D-manno-Heptose 1-phosphate + Orthophosphate (R05647, EC 3.1.3.82). Catalysed by D-glycero-D-manno-heptose 1,7-bisphosphate phosphatase: gmhB (ECs_0202).
(4) D-glycero-beta-D-manno-Heptose 1-phosphate => ADP-D-glycero-beta-D-manno-heptose. ATP + D-glycero-beta-D-manno-Heptose 1-phosphate <=> Diphosphate + ADP-D-glycero-beta-D-manno-heptose (R05644, EC 2.7.7.70). Catalysed by D-beta-D-heptose 7-phosphate kinase / D-beta-D-heptose 1-phosphate adenosyltransferase: hldE.
(5) ADP-D-glycero-beta-D-manno-heptose <=> ADP-L-glycero-beta-D-manno-heptose (R05176, EC 5.1.3.20). Catalysed by ADP-L-glycero-D-manno-heptose 6-epimerase: hldD (ECs_4497).

Reaction sequence 3:
(1) D-Fructose 6-phosphate <=> D-Mannose 6-phosphate. D-Mannose 6-phosphate <=> D-Fructose 6-phosphate (R00772, EC 5.3.1.8). Catalysed by mannose-6-phosphate isomerase: manA (ECs_2319).
(2) D-Mannose 6-phosphate <=> D-Mannose 1-phosphate (R01818, EC 5.4.2.8). Catalysed by phosphomannomutase: cpsG (ECs_2835), cpsG (ECs_2853).
(3) D-Mannose 1-phosphate => GDP-mannose. GTP + D-Mannose 1-phosphate <=> Diphosphate + GDP-mannose (R00885, EC 2.7.7.13). Catalysed by mannose-1-phosphate guanylyltransferase: cpsB (ECs_2836), cpsB (ECs_2854).
(4) GDP-mannose => GDP-4-dehydro-6-deoxy-D-mannose. GDP-mannose <=> GDP-4-dehydro-6-deoxy-D-mannose + H2O (R00888, EC 4.2.1.47). Catalysed by GDPmannose 4,6-dehydratase: gmd (ECs_2839), gmd (ECs_2858).
(5) GDP-4-dehydro-6-deoxy-D-mannose => GDP-4-amino-4,6-dideoxy-alpha-D-mannose. GDP-4-amino-4,6-dideoxy-alpha-D-mannose + 2-Oxoglutarate <=> GDP-4-dehydro-6-deoxy-D-mannose + L-Glutamate (R10460, EC 2.6.1.102). Catalysed by perosamine synthetase: arnB (ECs_2841).

Reaction sequence 4:
(1) D-Ribulose 5-phosphate => D-Arabinose 5-phosphate. D-Arabinose 5-phosphate <=> D-Ribulose 5-phosphate (R01530, EC 5.3.1.13). Catalysed by arabinose-5-phosphate isomerase: kdsD (ECs_4076).
(2) D-Arabinose 5-phosphate => 3-Deoxy-D-manno-octulosonate 8-phosphate. 3-Deoxy-D-manno-octulosonate 8-phosphate + Orthophosphate <=> Phosphoenolpyruvate + D-Arabinose 5-phosphate + H2O (R03254, EC 2.5.1.55). Catalysed by 2-dehydro-3-deoxyphosphooctonate aldolase (KDO 8-P synthase): kdsA (ECs_1720).
(3) 3-Deoxy-D-manno-octulosonate 8-phosphate => 3-Deoxy-D-manno-octulosonate. 3-Deoxy-D-manno-octulosonate 8-phosphate + H2O <=> 3-Deoxy-D-manno-octulosonate + Orthophosphate (R03350, EC 3.1.3.45). Catalysed by 3-deoxy-D-manno-octulosonate 8-phosphate phosphatase (KDO 8-P phosphatase): kdsC (ECs_4077).
(4) 3-Deoxy-D-manno-octulosonate => CMP-3-deoxy-D-manno-octulosonate. CTP + 3-Deoxy-D-manno-octulosonate <=> Diphosphate + CMP-3-deoxy-D-manno-octulosonate (R03351, EC 2.7.7.38). Catalysed by 3-deoxy-manno-octulosonate cytidylyltransferase (CMP-KDO synthetase): kdsB (ECs_1001).

Reaction sequence 5:
(1) UDP-glucose => UDP-glucuronate. UDP-glucose + H2O + 2 NAD+ <=> UDP-glucuronate + 2 NADH + 2 H+ (R00286, EC 1.1.1.22). Catalysed by UDPglucose 6-dehydrogenase: ugd (ECs_2829).
(2) UDP-glucuronate => UDP-L-Ara4O. UDP-glucuronate + NAD+ <=> UDP-L-Ara4O + CO2 + NADH + H+ (R07658, EC 1.1.1.305). Catalysed by UDP-4-amino-4-deoxy-L-arabinose formyltransferase / UDP-glucuronic acid dehydrogenase (UDP-4-keto-hexauronic acid decarboxylating): arnA (ECs_3143).
(3) UDP-L-Ara4O => UDP-L-Ara4N. UDP-L-Ara4O + L-Glutamate <=> UDP-L-Ara4N + 2-Oxoglutarate (R07659, EC 2.6.1.87). Catalysed by UDP-4-amino-4-deoxy-L-arabinose-oxoglutarate aminotransferase: arnB (ECs_3141).
(4) UDP-L-Ara4N => UDP-L-Ara4FN. 10-Formyltetrahydrofolate + UDP-L-Ara4N <=> Tetrahydrofolate + UDP-L-Ara4FN (R07660, EC 2.1.2.13). Catalysed by UDP-4-amino-4-deoxy-L-arabinose formyltransferase / UDP-glucuronic acid dehydrogenase (UDP-4-keto-hexauronic acid decarboxylating): arnA.
(5) UDP-L-Ara4FN => Undecaprenyl phosphate alpha-L-Ara4FN. UDP-L-Ara4FN + di-trans,poly-cis-Undecaprenyl phosphate <=> Undecaprenyl phosphate alpha-L-Ara4FN + UDP (R07661, EC 2.4.2.53). Catalysed by undecaprenyl-phosphate 4-deoxy-4-formamido-L-arabinose transferase: arnC (ECs_3142).
(6) Undecaprenyl phosphate alpha-L-Ara4FN => Undecaprenyl phosphate alpha-L-Ara4N. Undecaprenyl phosphate alpha-L-Ara4FN + H2O <=> Undecaprenyl phosphate alpha-L-Ara4N + Formate (R07662, EC 3.5.1.-). Catalysed by undecaprenyl phosphate-alpha-L-ara4FN deformylase: arnD (ECs_3144).

Reaction sequence 6:
(1) D-Glucose 1-phosphate => dTDP-glucose. dTTP + D-Glucose 1-phosphate <=> Diphosphate + dTDP-glucose (R02328, EC 2.7.7.24). Catalysed by glucose-1-phosphate thymidylyltransferase: rffH (ECs_4722).
(2) dTDP-glucose => dTDP-4-oxo-6-deoxy-D-glucose. dTDP-glucose <=> dTDP-4-oxo-6-deoxy-D-glucose + H2O (R06513, EC 4.2.1.46). Catalysed by dTDP-glucose 4,6-dehydratase: rfbB (ECs_4721).
(3) dTDP-4-oxo-6-deoxy-D-glucose => dTDP-4-amino-4,6-dideoxy-D-galactose. dTDP-4-amino-4,6-dideoxy-D-galactose + 2-Oxoglutarate <=> dTDP-4-oxo-6-deoxy-D-glucose + L-Glutamate (R04438, EC 2.6.1.59). Catalysed by dTDP-4-amino-4,6-dideoxygalactose transaminase: wecE (ECs_4724).
(4) dTDP-4-amino-4,6-dideoxy-D-galactose => dTDP-4-acetamido-4,6-dideoxy-alpha-D-galactose. Acetyl-CoA + dTDP-4-amino-4,6-dideoxy-D-galactose <=> CoA + dTDP-4-acetamido-4,6-dideoxy-alpha-D-galactose (R10142, EC 2.3.1.210). Catalysed by dTDP-4-amino-4,6-dideoxy-D-galactose acyltransferase: wecD (ECs_4723).

Reaction sequence 7:
(1) alpha-D-Glucose => alpha-D-Glucose 6-phosphate. ATP + alpha-D-Glucose <=> ADP + alpha-D-Glucose 6-phosphate (R01786, EC 2.7.1.2). Catalysed by glucokinase: glk (ECs_3268).
(2) alpha-D-Glucose 6-phosphate => D-Glucose 1-phosphate. D-Glucose 1-phosphate <=> alpha-D-Glucose 6-phosphate (R00959, EC 5.4.2.2). Catalysed by phosphoglucomutase: pgm (ECs_0719).
(3) D-Glucose 1-phosphate => UDP-glucose. UTP + D-Glucose 1-phosphate <=> Diphosphate + UDP-glucose (R00289, EC 2.7.7.9). Catalysed by UTP--glucose-1-phosphate uridylyltransferase: galU (ECs_1738), wcaN (ECs_2846).

Reaction sequence 8:
(1) alpha-D-Galactose => alpha-D-Galactose 1-phosphate. ATP + alpha-D-Galactose <=> ADP + alpha-D-Galactose 1-phosphate (R01092, EC 2.7.1.6). Catalysed by galactokinase: galK (ECs_0785).
(2) alpha-D-Galactose 1-phosphate => UDP-alpha-D-galactose. UDP-glucose + alpha-D-Galactose 1-phosphate <=> D-Glucose 1-phosphate + UDP-alpha-D-galactose (R00955, EC 2.7.7.12). Catalysed by UDPglucose--hexose-1-phosphate uridylyltransferase: galT (ECs_0786).

Reaction sequence 9:
(1) UDP-N-acetyl-alpha-D-glucosamine <=> UDP-N-acetyl-D-mannosamine (R00420, EC 5.1.3.14). Catalysed by UDP-N-acetylglucosamine 2-epimerase (non-hydrolysing): wecB (ECs_4719).
(2) UDP-N-acetyl-D-mannosamine => UDP-N-acetyl-D-mannosaminouronate. UDP-N-acetyl-D-mannosamine + 2 NAD+ + H2O <=> UDP-N-acetyl-D-mannosaminouronate + 2 NADH + 2 H+ (R03317, EC 1.1.1.336). Catalysed by UDP-N-acetyl-D-mannosaminuronic acid dehydrogenase: wecC (ECs_4720).

Reaction sequence 10 (genes listed for only part of it):
(1) Sedoheptulose 7-phosphate <=> D-glycero-alpha-D-manno-Heptose 7-phosphate (R09769, EC 5.3.1.28). Catalysed by D-sedoheptulose 7-phosphate isomerase: gmhA.
(2) D-glycero-alpha-D-manno-Heptose 7-phosphate => D-glycero-alpha-D-manno-Heptose 1,7-bisphosphate. Reaction R09770. No gene is listed for this step.
(3) D-glycero-alpha-D-manno-Heptose 1,7-bisphosphate => D-glycero-alpha-D-manno-Heptose 1-phosphate. D-glycero-alpha-D-manno-Heptose 1,7-bisphosphate + H2O <=> D-glycero-alpha-D-manno-Heptose 1-phosphate + Orthophosphate (R09771, EC 3.1.3.83). Catalysed by D-glycero-D-manno-heptose 1,7-bisphosphate phosphatase: gmhB.
(4) D-glycero-alpha-D-manno-Heptose 1-phosphate => GDP-D-glycero-alpha-D-manno-heptose. Reaction R09772. No gene is listed for this step.

Further reactions:
1,6-Anhydro-N-acetyl-beta-muramate => N-Acetylmuramic acid 6-phosphate. ATP + 1,6-Anhydro-N-acetyl-beta-muramate + H2O <=> ADP + N-Acetylmuramic acid 6-phosphate (R12755, EC 2.7.1.170). Catalysed by anhydro-N-acetylmuramic acid kinase: anmK (ECs_2349).
GDP-4-amino-4,6-dideoxy-alpha-D-mannose => GDP-4-acetamido-4,6-dideoxy-alpha-D-mannose. Acetyl-CoA + GDP-4-amino-4,6-dideoxy-alpha-D-mannose <=> CoA + GDP-4-acetamido-4,6-dideoxy-alpha-D-mannose (R10514, EC 2.3.1.227). Catalysed by GDP-perosamine N-acetyltransferase: neuD (ECs_2831).
N-Acetyl-D-glucosamine => N-Acetyl-D-glucosamine 6-phosphate. ATP + N-Acetyl-D-glucosamine <=> ADP + N-Acetyl-D-glucosamine 6-phosphate (R01201, EC 2.7.1.59). Catalysed by N-acetylglucosamine kinase: nagK (ECs_1497).
GDP-4-dehydro-6-deoxy-D-mannose => GDP-L-fucose. GDP-L-fucose + NADP+ <=> GDP-4-dehydro-6-deoxy-D-mannose + NADPH + H+ (R05692, EC 1.1.1.271). Catalysed by GDP-L-fucose synthase: wcaG (ECs_2838), wcaG (ECs_2857).
UDP-glucose <=> UDP-alpha-D-galactose (R00291, EC 5.1.3.2). Catalysed by UDP-glucose 4-epimerase: galE (ECs_0787).
D-Glucose 1-phosphate => ADP-glucose. ATP + D-Glucose 1-phosphate <=> Diphosphate + ADP-glucose (R00948, EC 2.7.7.27). Catalysed by glucose-1-phosphate adenylyltransferase: glgC (ECs_4275).
alpha-D-Glucose 6-phosphate <=> D-Fructose 6-phosphate (R13199, EC 5.3.1.9). Catalysed by glucose-6-phosphate isomerase: pgi (ECs_5008).
D-Fructose => D-Fructose 6-phosphate. ATP + D-Fructose <=> ADP + D-Fructose 6-phosphate (R00760, EC 2.7.1.4). Catalysed by fructokinase: mak (ECs_0445), ECs_3242.

This pathway is Biosynthesis of nucleotide sugars - Escherichia coli O157:H7 Sakai (EHEC).
KEGG pathway ecs01250
Class: Pathway map

Modules complete in this genome:
CMP-KDO biosynthesis, ribulose-5P => CMP-KDO (M00063)
ADP-LDmanHep biosynthesis, sedoheptulose-7P => ADP-LDmanHep (M00064)
UDP-Glc biosynthesis, Glc => UDP-Glc (M00549)
Und-P-alpha-L-Ara4N biosynthesis, UDP-Glc => UDP-L-Ara4FN => Und-P-alpha-L-Ara4N (M00761)
UDP-Gal biosynthesis, Gal => UDP-Gal (M00554)
UDP-GlcNAc biosynthesis, prokaryotes, Fru-6P => UDP-GlcNAc (M00909)
UDP-MurNAc biosynthesis, Fru-6P => UDP-MurNAc (M00995)
GDP-L-Fuc biosynthesis, GDP-Man => GDP-L-Fuc (M01016)
GDP-D-Rha4N biosynthesis, Fru-6P => GDP-D-Rha4N (M01006)
UDP-ManNAcA biosynthesis, UDP-GlcNAc => UDP-ManNAcA (M01014)
GDP-D-Rha4NAc biosynthesis, GDP-Man => GDP-D-Rha4N => GDP-D-Rha4NAc (M01020)
dTDP-D-Fuc4NAc biosynthesis, Glc-1P => dTDP-D-Fuc4NAc (M01025)
GDP-Man biosynthesis, Fru-6P => GDP-Man (M01000)
